# Metabolic pathways - Lactobacillus sp. IBH004 (part 2 of 2)
KEGG pathway lach01100
Organism: Lactobacillus sp. IBH004 (Prokaryotes > Bacteria > Bacilli > Lactobacillus)
The steps and any description are KEGG's general ones. This genome's genes are matched to them by orthology.
Only part of this genome's gene assignments is listed here.

[Further reactions]
- Acetyl phosphate <=> Acetate. Acetyl phosphate + H2O <=> Acetate + Orthophosphate (R00317, EC 3.6.1.7). Catalysed by acylphosphatase: LDX54_05235.
- D-Alanine <=> O-D-Alanyl-poly(ribitol phosphate). ATP + D-Alanine + Poly(ribitol phosphate) <=> AMP + Diphosphate + O-D-Alanyl-poly(ribitol phosphate) (R02718, EC 6.1.1.13). Catalysed by D-alanine--poly(phosphoribitol) ligase subunit 1: dltA (LDX54_02070); D-alanine--poly(phosphoribitol) ligase subunit 2: dltC (LDX54_02080).
- Phosphoenolpyruvate <=> Pyruvate. Nucleoside triphosphate + Pyruvate <=> NDP + Phosphoenolpyruvate (R02320, EC 2.7.1.40). Catalysed by pyruvate kinase: pyk.
- GTP <=> Guanosine 3'-diphosphate 5'-triphosphate. ATP + GTP <=> AMP + Guanosine 3'-diphosphate 5'-triphosphate (R00429, EC 2.7.6.5). Catalysed by GTP diphosphokinase / guanosine-3',5'-bis(diphosphate) 3'-diphosphatase: LDX54_06180.
- Guanosine 3',5'-bis(diphosphate) <=> GDP. Guanosine 3',5'-bis(diphosphate) + H2O <=> GDP + Diphosphate (R00336, EC 3.1.7.2). Catalysed by GTP diphosphokinase / guanosine-3',5'-bis(diphosphate) 3'-diphosphatase: LDX54_06180.
- GDP <=> GTP. GTP + Pyruvate <=> GDP + Phosphoenolpyruvate (R00430, EC 2.7.1.40). Catalysed by pyruvate kinase: pyk.
- Guanine <=> GMP. GMP + Diphosphate <=> Guanine + 5-Phospho-alpha-D-ribose 1-diphosphate (R01229, EC 2.4.2.8). Catalysed by hypoxanthine phosphoribosyltransferase: hpt (LDX54_08575).
- Xanthine <=> Xanthosine 5'-phosphate. Xanthosine 5'-phosphate + Diphosphate <=> Xanthine + 5-Phospho-alpha-D-ribose 1-diphosphate (R02142, EC 2.4.2.8). Catalysed by hypoxanthine phosphoribosyltransferase: hpt.
- GTP <=> dGTP. dGTP + Thioredoxin disulfide + H2O <=> GTP + Thioredoxin (R02020, EC 1.17.4.2). Catalysed by ribonucleoside-triphosphate reductase (thioredoxin): nrdJ (LDX54_01365).
- Tetrahydrofolate <=> 10-Formyltetrahydrofolate. L-Methionyl-tRNA + 10-Formyltetrahydrofolate <=> Tetrahydrofolate + N-Formylmethionyl-tRNA (R03940, EC 2.1.2.9). Catalysed by methionyl-tRNA formyltransferase: fmt (LDX54_05515).
- AMP <=> Adenine. AMP + Diphosphate <=> Adenine + 5-Phospho-alpha-D-ribose 1-diphosphate (R00190, EC 2.4.2.7). Catalysed by adenine phosphoribosyltransferase: LDX54_05920.
- ATP <=> dATP. dATP + Thioredoxin disulfide + H2O <=> ATP + Thioredoxin (R02014, EC 1.17.4.2). Catalysed by ribonucleoside-triphosphate reductase (thioredoxin): nrdJ.
- dATP <=> dADP. dATP + Pyruvate <=> dADP + Phosphoenolpyruvate (R01138, EC 2.7.1.40). Catalysed by pyruvate kinase: pyk.
- 1-(5'-Phosphoribosyl)-5-amino-4-imidazolecarboxamide <=> 5-Amino-4-imidazolecarboxyamide. 1-(5'-Phosphoribosyl)-5-amino-4-imidazolecarboxamide + Diphosphate <=> 5-Amino-4-imidazolecarboxyamide + 5-Phospho-alpha-D-ribose 1-diphosphate (R04378, EC 2.4.2.7). Catalysed by adenine phosphoribosyltransferase: LDX54_05920.
- Hypoxanthine <=> Adenine. Adenine + H2O <=> Hypoxanthine + Ammonia (R01244, EC 3.5.4.2). Catalysed by adenine deaminase: add (LDX54_03220).
- IMP <=> Hypoxanthine. IMP + Diphosphate <=> Hypoxanthine + 5-Phospho-alpha-D-ribose 1-diphosphate (R01132, EC 2.4.2.8). Catalysed by hypoxanthine phosphoribosyltransferase: hpt.
- Dimethylallyl diphosphate <=> tRNA containing 6-isopentenyladenosine. Dimethylallyl diphosphate + tRNA adenine <=> Diphosphate + tRNA containing 6-isopentenyladenosine (R01122, EC 2.5.1.75). Catalysed by tRNA dimethylallyltransferase: miaA (LDX54_05315).
- D-Fructose 1-phosphate <=> D-Fructose 1,6-bisphosphate. ATP + D-Fructose 1-phosphate <=> ADP + D-Fructose 1,6-bisphosphate (R13203, EC 2.7.1.56). Catalysed by 1-phosphofructokinase: pfkB (LDX54_03250).
- D-Mannose <=> D-Mannose 6-phosphate. Protein N(pi)-phospho-L-histidine + D-Mannose <=> Protein histidine + D-Mannose 6-phosphate (R02630, EC 2.7.1.191). Catalysed by mannose PTS system EIIA component: LDX54_09380.
- D-Fructose <=> D-Fructose 1-phosphate. Protein N(pi)-phospho-L-histidine + D-Fructose <=> Protein histidine + D-Fructose 1-phosphate (R03232, EC 2.7.1.202). Catalysed by fructose PTS system EIIB component: LDX54_06220.
- alpha-D-Glucose 6-phosphate <=> alpha-D-Glucose. Protein N(pi)-phospho-L-histidine + D-Glucose <=> Protein histidine + alpha-D-Glucose 6-phosphate (R02738, EC 2.7.1.199). Catalysed by sugar PTS system EIIA component: LDX54_02660, LDX54_08125.
- Cytidine <=> Uridine. Cytidine + H2O <=> Uridine + Ammonia (R01878, EC 3.5.4.5). Catalysed by cytidine deaminase: LDX54_02190.
- CMP <=> Cytidine. ATP + Cytidine <=> ADP + CMP (R00513, EC 2.7.1.48). Catalysed by uridine kinase: udk (LDX54_08555).
- CMP <=> Cytidine. UTP + Cytidine <=> UDP + CMP (R00516). Catalysed by uridine kinase: udk.
- CMP <=> Cytidine. GTP + Cytidine <=> GDP + CMP (R00517, EC 2.7.1.48). Catalysed by uridine kinase: udk.
- CMP <=> Cytidine. dATP + Cytidine <=> dADP + CMP (R01548). Catalysed by uridine kinase: udk.
- CMP <=> Cytidine. dGTP + Cytidine <=> dGDP + CMP (R02091). Catalysed by uridine kinase: udk.
- CMP <=> Cytidine. dCTP + Cytidine <=> dCDP + CMP (R02371). Catalysed by uridine kinase: udk.
- CMP <=> Cytidine. dUTP + Cytidine <=> dUDP + CMP (R02372). Catalysed by uridine kinase: udk.
- CDP <=> CMP. ATP + CMP <=> ADP + CDP (R00512, EC 2.7.4.25). Catalysed by CMP/dCMP kinase: cmk (LDX54_06715).
- CTP <=> dCTP. dCTP + Thioredoxin disulfide + H2O <=> CTP + Thioredoxin (R02022, EC 1.17.4.2). Catalysed by ribonucleoside-triphosphate reductase (thioredoxin): nrdJ.
- dUTP <=> UTP. dUTP + Thioredoxin disulfide + H2O <=> UTP + Thioredoxin (R02023, EC 1.17.4.2). Catalysed by ribonucleoside-triphosphate reductase (thioredoxin): nrdJ.
- dUDP <=> dUMP. ATP + dUMP <=> ADP + dUDP (R02098, EC 2.7.4.9). Catalysed by dTMP kinase: tmk.
- dUMP <=> dCMP. dCMP + H2O <=> dUMP + Ammonia (R01663, EC 3.5.4.12). Catalysed by dCMP deaminase: LDX54_03590.
- UMP <=> Uracil. UMP + Diphosphate <=> Uracil + 5-Phospho-alpha-D-ribose 1-diphosphate (R00966, EC 2.4.2.9). Catalysed by uracil phosphoribosyltransferase: upp (LDX54_07225); pyrimidine operon attenuation protein / uracil phosphoribosyltransferase: pyrR (LDX54_05350).
- UMP <=> Uridine. UTP + Uridine <=> UDP + UMP (R00967). Catalysed by uridine kinase: udk.
- UMP <=> Uridine. GTP + Uridine <=> GDP + UMP (R00968, EC 2.7.1.48). Catalysed by uridine kinase: udk.
- UMP <=> Uridine. ITP + Uridine <=> IDP + UMP (R00970). Catalysed by uridine kinase: udk.
- UMP <=> Uridine. dGTP + Uridine <=> dGDP + UMP (R01880). Catalysed by uridine kinase: udk.
- UMP <=> Uridine. dTTP + Uridine <=> dTDP + UMP (R02097). Catalysed by uridine kinase: udk.
- UMP <=> Uridine. dCTP + Uridine <=> dCDP + UMP (R02327). Catalysed by uridine kinase: udk.
- UMP <=> Uridine. dUTP + Uridine <=> dUDP + UMP (R02332). Catalysed by uridine kinase: udk.
- Thiamin diphosphate <=> Thiamin monophosphate. Thiamin diphosphate + H2O <=> Thiamin monophosphate + Orthophosphate (R00615, EC 3.6.1.-). Catalysed by ribosome biogenesis GTPase / thiamine phosphate phosphatase: rsgA.
- UDP-N-acetylmuramoyl-L-alanyl-D-glutamyl-6-carboxy-L-lysyl-D-alanyl-D-alanine <=> Undecaprenyl-diphospho-N-acetylmuramoyl-L-alanyl-D-glutamyl-meso-2,6-diaminopimeloyl-D-alanyl-D-alanine. UDP-N-acetylmuramoyl-L-alanyl-D-glutamyl-6-carboxy-L-lysyl-D-alanyl-D-alanine + di-trans,poly-cis-Undecaprenyl phosphate <=> UMP + Undecaprenyl-diphospho-N-acetylmuramoyl-L-alanyl-D-glutamyl-meso-2,6-diaminopimeloyl-D-alanyl-D-alanine (R05630, EC 2.7.8.13). Catalysed by phospho-N-acetylmuramoyl-pentapeptide-transferase: mraY (LDX54_07050).
- Undecaprenyl-diphospho-N-acetylmuramoyl-L-alanyl-D-glutamyl-meso-2,6-diaminopimeloyl-D-alanyl-D-alanine <=> Undecaprenyl-diphospho-N-acetylmuramoyl-(N-acetylglucosamine)-L-alanyl-D-glutamyl-meso-2,6-diaminopimeloyl-D-alanyl-D-alanine. Undecaprenyl-diphospho-N-acetylmuramoyl-L-alanyl-D-glutamyl-meso-2,6-diaminopimeloyl-D-alanyl-D-alanine + UDP-N-acetyl-alpha-D-glucosamine <=> Undecaprenyl-diphospho-N-acetylmuramoyl-(N-acetylglucosamine)-L-alanyl-D-glutamyl-meso-2,6-diaminopimeloyl-D-alanyl-D-alanine + UDP (R05032, EC 2.4.1.227). Catalysed by UDP-N-acetylglucosamine--N-acetylmuramyl-(pentapeptide) pyrophosphoryl-undecaprenol N-acetylglucosamine transferase: murG (LDX54_07040).
- L-Xylulose <=> L-Xylulose 1-phosphate. ATP + L-Xylulose <=> ADP + L-Xylulose 1-phosphate (R01902, EC 2.7.1.5). Catalysed by rhamnulokinase: rhaB (LDX54_09515).
- L-Xylulose 1-phosphate <=> Glycolaldehyde. L-Xylulose 1-phosphate <=> Glycerone phosphate + Glycolaldehyde (R01785, EC 4.1.2.19). Catalysed by rhamnulose-1-phosphate aldolase: rhaD (LDX54_09505).
- L-Arabinose <=> L-Ribulose (R01761, EC 5.3.1.4). Catalysed by L-arabinose isomerase: araA (LDX54_03920).
- Nicotinate D-ribonucleotide <=> Nicotinate. Nicotinate D-ribonucleotide + Diphosphate + ADP + Orthophosphate <=> Nicotinate + 5-Phospho-alpha-D-ribose 1-diphosphate + ATP + H2O + H+ (R01724, EC 6.3.4.21). Catalysed by nicotinate phosphoribosyltransferase: LDX54_09220.
- dGDP <=> dGTP. dGTP + Pyruvate <=> dGDP + Phosphoenolpyruvate (R01858, EC 2.7.1.40). Catalysed by pyruvate kinase: pyk.
- dCDP <=> dCMP. ATP + dCMP <=> ADP + dCDP (R01665, EC 2.7.4.25). Catalysed by CMP/dCMP kinase: cmk.
- L-Alanine <=> D-Alanine (R00401, EC 5.1.1.1). Catalysed by alanine racemase: alr (LDX54_04010).
- D-Tagatose 6-phosphate <=> D-Tagatose 1,6-bisphosphate. D-Tagatose 6-phosphate + ATP <=> D-Tagatose 1,6-bisphosphate + ADP (R03236, EC 2.7.1.11). Catalysed by 6-phosphofructokinase 1: pfkA.
- D-Tagatose 6-phosphate <=> D-Tagatose 1,6-bisphosphate. CTP + D-Tagatose 6-phosphate <=> CDP + D-Tagatose 1,6-bisphosphate (R03237, EC 2.7.1.11). Catalysed by 6-phosphofructokinase 1: pfkA.
- D-Tagatose 6-phosphate <=> D-Tagatose 1,6-bisphosphate. UTP + D-Tagatose 6-phosphate <=> UDP + D-Tagatose 1,6-bisphosphate (R03238, EC 2.7.1.11). Catalysed by 6-phosphofructokinase 1: pfkA.
- D-Tagatose 6-phosphate <=> D-Tagatose 1,6-bisphosphate. ITP + D-Tagatose 6-phosphate <=> IDP + D-Tagatose 1,6-bisphosphate (R03239, EC 2.7.1.11). Catalysed by 6-phosphofructokinase 1: pfkA.
- Glycerone <=> Glycerone phosphate. Phosphoenolpyruvate + Glycerone <=> Pyruvate + Glycerone phosphate (R01012, EC 2.7.1.121). Catalysed by phosphoenolpyruvate---glycerone phosphotransferase subunit DhaK: dhaK (LDX54_06065); phosphoenolpyruvate---glycerone phosphotransferase subunit DhaL: dhaL (LDX54_06070); phosphoenolpyruvate---glycerone phosphotransferase subunit DhaM: dhaM (LDX54_06075).
- D-Galactose <=> D-Tagatose (R13545, EC 5.3.1.4). Catalysed by L-arabinose isomerase: araA.
- Lactose 6'-phosphate <=> D-Galactose 6-phosphate. Lactose 6'-phosphate + H2O <=> beta-D-Glucose + D-Galactose 6-phosphate (R03256, EC 3.2.1.85). Catalysed by 6-phospho-beta-galactosidase: lacG (LDX54_03375).
- D-Galactose 6-phosphate <=> D-Tagatose 6-phosphate (R03240, EC 5.3.1.26). Catalysed by galactose-6-phosphate isomerase: lacB (LDX54_09430), lacA (LDX54_09435).
- sn-Glycerol 3-phosphate <=> Glycerol. ATP + Glycerol <=> ADP + sn-Glycerol 3-phosphate (R00847, EC 2.7.1.30). Catalysed by glycerol kinase: glpK (LDX54_02420), glpK (LDX54_07385).
- Diglucosyldiacylglycerol <=> Glycerophosphoglycoglycerolipid. Phosphatidylglycerol + Diglucosyldiacylglycerol <=> 1,2-Diacyl-sn-glycerol + Glycerophosphoglycoglycerolipid (R05081, EC 2.7.8.20). Catalysed by lipoteichoic acid synthase: LDX54_08610.
- alpha-Kojibiosyldiacylglycerol <=> Glycerophosphoglycoglycerolipid. Phosphatidylglycerol + alpha-Kojibiosyldiacylglycerol <=> 1,2-Diacyl-sn-glycerol + Glycerophosphoglycoglycerolipid (R10849, EC 2.7.8.20). Catalysed by lipoteichoic acid synthase: LDX54_08610.
- N-Acetyl-D-glucosamine 6-phosphate <=> D-Glucosamine 6-phosphate. N-Acetyl-D-glucosamine 6-phosphate + H2O <=> D-Glucosamine 6-phosphate + Acetate (R02059, EC 3.5.1.25). Catalysed by N-acetylglucosamine-6-phosphate deacetylase: nagA (LDX54_02715).
- N-Acetyl-D-glucosamine 6-phosphate <=> N-Acetylmuramic acid 6-phosphate. (R)-Lactate + N-Acetyl-D-glucosamine 6-phosphate <=> N-Acetylmuramic acid 6-phosphate + H2O (R08555, EC 4.2.1.126). Catalysed by N-acetylmuramic acid 6-phosphate etherase: murQ (LDX54_03710).
- CDP-diacylglycerol <=> Phosphatidylglycerophosphate. CDP-diacylglycerol + sn-Glycerol 3-phosphate <=> CMP + Phosphatidylglycerophosphate (R01801, EC 2.7.8.5). Catalysed by CDP-diacylglycerol---glycerol-3-phosphate 3-phosphatidyltransferase: pgsA (LDX54_07910).
- Cardiolipin <=> Phosphatidylglycerol. 2 Phosphatidylglycerol <=> Cardiolipin + Glycerol (R07390, EC 2.7.8.-). Catalysed by cardiolipin synthase A/B: cls (LDX54_00890).
- Peptide <=> L-Proline. Peptide + H2O <=> L-Proline + Peptide (R00135, EC 3.4.11.5). Catalysed by proline iminopeptidase: LDX54_00145.
- L-Asparagine <=> L-Aspartate. ATP + L-Aspartate + Ammonia <=> AMP + Diphosphate + L-Asparagine (R00483, EC 6.3.1.1). Catalysed by aspartate--ammonia ligase: asnA (LDX54_00910).
- L-Asparagine <=> L-Aspartate. L-Asparagine + H2O <=> L-Aspartate + Ammonia (R00485, EC 3.5.1.1). Catalysed by L-asparaginase: LDX54_03175.
- L-Asparagine <=> L-Aspartate. ATP + L-Aspartate + L-Glutamine + H2O <=> AMP + Diphosphate + L-Asparagine + L-Glutamate (R00578, EC 6.3.5.4). Catalysed by asparagine synthase (glutamine-hydrolysing): asnB (LDX54_03030).
- D-Ribose <=> D-Ribose 5-phosphate. ATP + D-Ribose <=> ADP + D-Ribose 5-phosphate (R01051, EC 2.7.1.15). Catalysed by ribokinase: rbsK (LDX54_03960).
- L-Rhamnulose <=> L-Rhamnulose 1-phosphate. ATP + L-Rhamnulose <=> ADP + L-Rhamnulose 1-phosphate (R03014, EC 2.7.1.5). Catalysed by rhamnulokinase: rhaB.
- L-Rhamnulose 1-phosphate <=> Glycerone phosphate. L-Rhamnulose 1-phosphate <=> Glycerone phosphate + (S)-Lactaldehyde (R02263, EC 4.1.2.19). Catalysed by rhamnulose-1-phosphate aldolase: rhaD.
- Deoxycytidine <=> Deoxyuridine. Deoxycytidine + H2O <=> Deoxyuridine + Ammonia (R02485, EC 3.5.4.5). Catalysed by cytidine deaminase: LDX54_02190.
- 2-Deoxy-D-ribose 5-phosphate <=> D-Glyceraldehyde 3-phosphate. 2-Deoxy-D-ribose 5-phosphate <=> D-Glyceraldehyde 3-phosphate + Acetaldehyde (R01066, EC 4.1.2.4). Catalysed by deoxyribose-phosphate aldolase: deoC (LDX54_01160), deoC (LDX54_08500).
- 2-Deoxy-D-ribose 5-phosphate <=> Deoxyribose. 2-Deoxy-D-ribose 5-phosphate + ADP <=> Deoxyribose + ATP (R02750, EC 2.7.1.15). Catalysed by ribokinase: rbsK.
- UDP-N-acetylmuramoyl-L-alanine <=> UDP-N-acetylmuramoyl-L-alanyl-D-glutamate. ATP + UDP-N-acetylmuramoyl-L-alanine + D-Glutamate <=> ADP + Orthophosphate + UDP-N-acetylmuramoyl-L-alanyl-D-glutamate (R02783, EC 6.3.2.9). Catalysed by UDP-N-acetylmuramoylalanine--D-glutamate ligase: murD (LDX54_07045).
- UDPMurNAc(oyl-L-Ala-D-gamma-Glu-L-Lys-D-Ala-D-Ala) <=> MurAc(oyl-L-Ala-D-gamma-Glu-L-Lys-D-Ala-D-Ala)-diphospho-undecaprenol. UDPMurNAc(oyl-L-Ala-D-gamma-Glu-L-Lys-D-Ala-D-Ala) + di-trans,poly-cis-Undecaprenyl phosphate <=> UMP + MurAc(oyl-L-Ala-D-gamma-Glu-L-Lys-D-Ala-D-Ala)-diphospho-undecaprenol (R05629, EC 2.7.8.13). Catalysed by phospho-N-acetylmuramoyl-pentapeptide-transferase: mraY.
- MurAc(oyl-L-Ala-D-gamma-Glu-L-Lys-D-Ala-D-Ala)-diphospho-undecaprenol <=> Undecaprenyl-diphospho-N-acetylmuramoyl-(N-acetylglucosamine)-L-alanyl-gamma-D-glutamyl-L-lysyl-D-alanyl-D-alanine. MurAc(oyl-L-Ala-D-gamma-Glu-L-Lys-D-Ala-D-Ala)-diphospho-undecaprenol + UDP-N-acetyl-alpha-D-glucosamine <=> Undecaprenyl-diphospho-N-acetylmuramoyl-(N-acetylglucosamine)-L-alanyl-gamma-D-glutamyl-L-lysyl-D-alanyl-D-alanine + UDP (R05662, EC 2.4.1.227). Catalysed by UDP-N-acetylglucosamine--N-acetylmuramyl-(pentapeptide) pyrophosphoryl-undecaprenol N-acetylglucosamine transferase: murG.
- Pantetheine <=> Pantetheine 4'-phosphate. ATP + Pantetheine <=> ADP + Pantetheine 4'-phosphate (R02971, EC 2.7.1.33). Catalysed by type I pantothenate kinase: coaA.
- UDP-N-acetylmuramoyl-L-alanine <=> UDP-N-acetylmuramate. ATP + UDP-N-acetylmuramate + L-Alanine <=> ADP + Orthophosphate + UDP-N-acetylmuramoyl-L-alanine (R03193, EC 6.3.2.8). Catalysed by UDP-N-acetylmuramate--alanine ligase: murC (LDX54_05110).
- 2',3'-Cyclic AMP <=> 3'-AMP. 2',3'-Cyclic AMP + H2O <=> 3'-AMP (R03537, EC 3.1.4.16). Catalysed by 2',3'-cyclic-nucleotide 2'-phosphodiesterase / 3'-nucleotidase: LDX54_06780.
- 3'-AMP <=> Adenosine. 3'-AMP + H2O <=> Adenosine + Orthophosphate (R01562, EC 3.1.3.6). Catalysed by 2',3'-cyclic-nucleotide 2'-phosphodiesterase / 3'-nucleotidase: LDX54_06780.
- 2',3'-Cyclic UMP <=> 3'-UMP. 2',3'-Cyclic UMP + H2O <=> 3'-UMP (R03538, EC 3.1.4.16). Catalysed by 2',3'-cyclic-nucleotide 2'-phosphodiesterase / 3'-nucleotidase: LDX54_06780.
- 3'-UMP <=> Uridine. 3'-UMP + H2O <=> Uridine + Orthophosphate (R01877, EC 3.1.3.6). Catalysed by 2',3'-cyclic-nucleotide 2'-phosphodiesterase / 3'-nucleotidase: LDX54_06780.
- Carbamate <=> Carbamoyl phosphate. ATP + Carbamate <=> ADP + Carbamoyl phosphate (R01395, EC 6.3.5.5). Catalysed by carbamoyl-phosphate synthase large subunit: carB.
- Glutaminyl-tRNA <=> L-Glutamyl-tRNA(Gln). Glutaminyl-tRNA + L-Glutamate + Orthophosphate + ADP <=> L-Glutamyl-tRNA(Gln) + L-Glutamine + ATP + H2O (R03905, EC 6.3.5.7). Catalysed by aspartyl-tRNA(Asn)/glutamyl-tRNA(Gln) amidotransferase subunit A: gatA (LDX54_08305); aspartyl-tRNA(Asn)/glutamyl-tRNA(Gln) amidotransferase subunit B: gatB (LDX54_08300); aspartyl-tRNA(Asn)/glutamyl-tRNA(Gln) amidotransferase subunit C: gatC (LDX54_08310).
- L-Glutamyl-tRNA(Gln) <=> L-Glutamate. ATP + L-Glutamate + tRNA(Gln) <=> AMP + Diphosphate + L-Glutamyl-tRNA(Gln) (R03651, EC 6.1.1.24). Catalysed by nondiscriminating glutamyl-tRNA synthetase: gltX.
- 2',3'-Cyclic CMP <=> 3'-CMP. 2',3'-Cyclic CMP + H2O <=> 3'-CMP (R03929, EC 3.1.4.16). Catalysed by 2',3'-cyclic-nucleotide 2'-phosphodiesterase / 3'-nucleotidase: LDX54_06780.
- 3'-CMP <=> Cytidine. 3'-CMP + H2O <=> Cytidine + Orthophosphate (R02370, EC 3.1.3.6). Catalysed by 2',3'-cyclic-nucleotide 2'-phosphodiesterase / 3'-nucleotidase: LDX54_06780.
- 4-Hydroxyphenylethanol <=> 4-Hydroxyphenylacetaldehyde. 4-Hydroxyphenylethanol + NAD+ <=> 4-Hydroxyphenylacetaldehyde + NADH + H+ (R04304, EC 1.1.1.90). Catalysed by aryl-alcohol dehydrogenase: LDX54_02435.
- L-Selenomethionine <=> Selenomethionyl-tRNA(Met). ATP + L-Selenomethionine + tRNA(Met) <=> AMP + Diphosphate + Selenomethionyl-tRNA(Met) (R04773, EC 6.1.1.10). Catalysed by methionyl-tRNA synthetase: metG (LDX54_03605).
- 2',3'-Cyclic GMP <=> Guanosine 3'-phosphate. 2',3'-Cyclic GMP + H2O <=> Guanosine 3'-phosphate (R05135, EC 3.1.4.16). Catalysed by 2',3'-cyclic-nucleotide 2'-phosphodiesterase / 3'-nucleotidase: LDX54_06780.
- Guanosine 3'-phosphate <=> Guanosine. Guanosine 3'-phosphate + H2O <=> Guanosine + Orthophosphate (R02148, EC 3.1.3.6). Catalysed by 2',3'-cyclic-nucleotide 2'-phosphodiesterase / 3'-nucleotidase: LDX54_06780.
- (S)-2-Aminobutanoate <=> 2-Oxobutanoate. (S)-2-Aminobutanoate + 2-Oxoglutarate <=> 2-Oxobutanoate + L-Glutamate (R10991, EC 2.6.1.42). Catalysed by branched-chain amino acid aminotransferase: LDX54_02125.
- Acyl-[acyl-carrier protein] <=> Acyl phosphate. Acyl-[acyl-carrier protein] + Orthophosphate <=> Acyl phosphate + Acyl-carrier protein (R12240, EC 2.3.1.274). Catalysed by phosphate acyltransferase: plsX (LDX54_05570).

[Other genes on the map]
- atpB (LDX54_07220): F-type H+-transporting ATPase subunit a [K02108]
- atpF (LDX54_07210): F-type H+-transporting ATPase subunit b [K02109]
- atpE (LDX54_07215): F-type H+-transporting ATPase subunit c [K02110]
- atpA (LDX54_07200): F-type H+/Na+-transporting ATPase subunit alpha [K02111; EC 7.1.2.2, 7.2.2.1]
- atpD (LDX54_07190): F-type H+/Na+-transporting ATPase subunit beta [K02112; EC 7.1.2.2, 7.2.2.1]
- atpH (LDX54_07205): F-type H+-transporting ATPase subunit delta [K02113]
- LDX54_05045: PBP1A family penicillin-binding protein [K12555; EC 2.4.99.28, 3.4.16.4]

[Modules complete in this genome]
- C10-C20 isoprenoid biosynthesis, bacteria (M00364)
- Formaldehyde assimilation, ribulose monophosphate pathway (M00345)
- Glycolysis, core module involving three-carbon compounds (M00002)
- Lysine biosynthesis, acetyl-DAP pathway, aspartate => lysine (M00525)
- Galactose degradation, Leloir pathway, galactose => alpha-D-glucose-1P (M00632)
- F-type ATPase, prokaryotes and chloroplasts (M00157)
- Phosphate acetyltransferase-acetate kinase pathway, acetyl-CoA => acetate (M00579)
- Pentose phosphate pathway, archaea, fructose-6P => ribose-5P (M00580)
- UDP-GlcNAc biosynthesis, prokaryotes, Fru-6P => UDP-GlcNAc (M00909)
- Thiamine salvage pathway, HMP/HET => TMP (M00899)
- UDP-MurNAc biosynthesis, Fru-6P => UDP-MurNAc (M00995)
